Pathway: Sulfur relay system - Sinorhizobium fredii USDA 257
KEGG pathway sfd04122
Organism: Sinorhizobium fredii USDA 257 (Prokaryotes > Bacteria > Alphaproteobacteria > Sinorhizobium)
Projected from a reference pathway through KEGG orthologs, so not all of it need apply to this organism.
Class: Genetic Information Processing > Folding, sorting and degradation

## Interactions and regulation (reference wiring, genes placed by orthology)
- Key: -> activation, -| inhibition, => induced expression, =| repressed expression, --- binding, -+- dissociation, ..> indirect effect, -/- lost interaction, ... state change.
- nifS -> sseA
- nifS -> USDA257_c50900 [tusA]
- USDA257_c08910 [moaD] --- moeZ
- USDA257_c08910 [moaD] -> moaE
- nifS -> moeZ

## Genes
- nifS (USDA257_c38000): cysteine desulfurase NifS [K04487; EC 2.8.1.7]
- sseA (USDA257_c37120): 3-mercaptopyruvate sulfurtransferase [K01011; EC 2.8.1.1, 2.8.1.2]
- USDA257_c50900: hypothetical protein [K04085; EC 2.8.1.-]
- moaE (USDA257_c08900): molybdopterin synthase catalytic subunit MoaE [K03635; EC 2.8.1.12]
- moaA (USDA257_c41390): molybdenum cofactor biosynthesis protein A [K03639; EC 4.1.99.22]
- USDA257_c08910: putative molybdopterin converting factor subunit [K03636]
- moeZ (USDA257_c60000): putative adenylyltransferase/sulfurtransferase MoeZ [K21029; EC 2.7.7.80]
- moaC (USDA257_c36750): molybdenum cofactor biosynthesis protein C [K03637; EC 4.6.1.17]
- moaB (USDA257_c05530): molybdenum cofactor biosynthesis protein B [K03638; EC 2.7.7.75]
- USDA257_c22920: hypothetical protein [K03154]
